One subsystem of NT5032 (franciscozorrilla/melanie_screen_GEMs), a genome-scale metabolic model of an organism or community that the file does not name: 3 reactions and 5 genes.
The model file names no subsystems; reactions are grouped by the subsystem or pathway that their identifiers have in BiGG, VMH, KEGG or MetaCyc, so a group may be only a fragment of its pathway.

1. Methylglyoxal synthase, EC 4.2.3.3
   Dihydroxyacetone phosphate -> Methylglyoxal + Phosphate  (cytosol)
   Genes: NZ_CP075979_1_1193 or NZ_CP075979_1_1495 (can also be spontaneous)

2. Lactoylglutathione lyase, EC 4.4.1.5
   Reduced glutathione + Methylglyoxal -> (R)-S-Lactoylglutathione  (cytosol)
   Genes: NZ_CP075979_1_460 or NZ_CP075979_1_464

3. Hydroxyacylglutathione hydrolase, EC 3.1.2.6
   H2O + (R)-S-Lactoylglutathione -> Reduced glutathione + H+ + D-Lactate  (cytosol)
   Genes: NZ_CP075979_1_2111

Subsystem: Methylglyoxal Metabolism